SRR9275493.asm1 (Gibbons-Lab/2021_microbiome_course_data): Redox Metabolism
Organism: an organism or community that the file does not name
5 reactions and 5 genes.
The model file names no subsystems; reactions are grouped by the subsystem or pathway that their identifiers have in BiGG, VMH, KEGG or MetaCyc, so a group may be only a fragment of its pathway.

1. Aldehyde dehydrogenase  formaldehyde  NAD, EC 1.2.1.46
   Formaldehyde + H2O + NAD+ -> Formate + 2 H+ + NADH  (cytosol)
   Genes: k141_143_2 or k141_187_131 or k141_187_95

2. FORMCOAL
   ATP + CoA + Formate <-> AMP + Formyl-CoA(4-) + Diphosphate  (cytosol)

3. Formyl coa hydrolase, EC 3.1.2.10
   Formyl-CoA(4-) + H2O -> CoA + Formate + H+  (cytosol)
   Genes: k141_86_6

4. CMCBTFL
   Carboxymycobactin T (R=8 carbon, final carbon is carboxyl group) [cytosol] + Iron (Fe3+) [extracellular space] -> Iron(III) chelated carboxymycobactin T (R=8 carbon, final carbon is carboxyl group) [cytosol]
   Genes: k141_150_27

5. CMCBTFU
   Iron(III) chelated carboxymycobactin T (R=8 carbon, final carbon is carboxyl group) -> Carboxymycobactin T (R=8 carbon, final carbon is carboxyl group) + Iron (Fe3+) + H+  (cytosol)
   Genes: k141_150_27